AGORA2 Streptococcus pneumoniae GA47439: Purine catabolism
Organism: Streptococcus pneumoniae GA47439
7 reactions and 6 genes.

1. 5aizc decarboxylase (5AIZCDC), EC 4.1.1.21
   5-amino-1-(5-phospho-D-ribosyl)imidazole-4-carboxylate + H+ → 5-amino-1-(5-phospho-D-ribosyl)imidazole + CO2  (cytosol)
   Genes: (SPAR119_RS03355 and SPAR119_RS03360) or SPAR119_RS03360 or SPAR119_RS03355

2. Purine-Nucleoside Phosphorylase (Deoxyadenosine) (PUNP2), EC 2.4.2.1
   2-deoxyadenosine + phosphate ⇌ 2-Deoxy-D-ribose 1-phosphate + Adenine  (cytosol)
   Genes: SPAR119_RS06685 or SPAR119_RS06665

3. Purine-Nucleoside Phosphorylase (Deoxyguanosine) (PUNP4), EC 2.4.2.1, 2.4.2.4
   Deoxyguanosine + phosphate ⇌ 2-Deoxy-D-ribose 1-phosphate + Guanine  (cytosol)
   Genes: SPAR119_RS06685 or SPAR119_RS06665

4. Purine-Nucleoside Phosphorylase (Deoxyinosine) (PUNP6), EC 2.4.2.1, 2.4.2.4
   Deoxyinosine + phosphate ⇌ 2-Deoxy-D-ribose 1-phosphate + Hypoxanthine  (cytosol)
   Genes: SPAR119_RS06665 or SPAR119_RS06685

5. Purine-Nucleoside Phosphorylase (Inosine) (PUNP5), EC 2.4.2.1, 2.4.2.15
   Inosine + phosphate ⇌ Hypoxanthine + alpha-D-Ribose 1-phosphate  (cytosol)
   Genes: SPAR119_RS06685 or SPAR119_RS06665

6. Purine-Nucleoside Phosphorylase (Guanosine) (PUNP3), EC 2.4.2.1, 2.4.2.15
   Guanosine + phosphate ⇌ Guanine + alpha-D-Ribose 1-phosphate  (cytosol)
   Genes: SPAR119_RS06665 or SPAR119_RS06685

7. xanthine phosphoribosyltransferase (XPPT), EC 2.4.2.22, 2.4.2.8
   5-Phospho-alpha-D-ribose 1-diphosphate + Xanthine → Diphosphate + Xanthosine 5-phosphate  (cytosol)
   Genes: SPAR119_RS13400 or SPAR119_RS11155

Genes: SPAR119_RS03355, SPAR119_RS03360, SPAR119_RS06685, SPAR119_RS06665, SPAR119_RS13400, SPAR119_RS11155